AGORA2 Escherichia coli 2861200: Tryptophan metabolism
Organism: Escherichia coli 2861200
18 reactions and 26 genes.

1. 5-Hydroxy-L-Tryptophan Decarboxy-Lyase, EC 4.1.1.28
   5-hydroxy-L-tryptophan + H+ => CO2 + Serotonin  (cytosol)
   Genes: WP_003987564.1 or EC2861200_RS23790
   MetaNetX MNXR95078

2. 5-Hydroxykynurenamine Decarboxy-Lyase, EC 4.1.1.28
   5-hydroxykynurenine + H+ => 5-Hydroxykynurenamine + CO2  (cytosol)
   Genes: EC2861200_RS23790 or WP_003987564.1
   MetaNetX MNXR279

3. Acetyl Coenzyme A C-Acetyltransferase, EC 2.3.1.9
   2 Acetyl-CoA <=> Acetoacetyl-CoA + CoA  (cytosol)
   Genes: (EC2861200_RS14105 or EC2861200_RS23150 or WP_001410657.1 or WP_000438729.1 or EC2861200_RS13510) or (EC2861200_RS14105 or EC2861200_RS23150 or EC2861200_RS17115 or EC2861200_RS13510 or WP_000656044.1 or WP_001410577.1)
   Rhea 21039; KEGG R00238; MetaNetX MNXR95194

4. anthranilate synthase, EC 4.1.3.27
   chorismate + L-glutamine => anthranilate + L-glutamate + H+ + Pyruvate  (cytosol)
   Genes: 1116023.3.1604_2_5.peg or 1116023.3.1605_1.peg
   MetaNetX MNXR32743

5. anthranilate phosphoribosyltransferase, EC 2.4.2.18
   anthranilate + 5-Phospho-alpha-D-ribose 1-diphosphate => Diphosphate + N-(5-Phospho-D-ribosyl)anthranilate  (cytosol)
   Genes: 1116023.3.1604_2_5.peg
   MetaNetX MNXR68365

6. phosphoribosylanthranilate isomerase, EC 5.3.1.24
   N-(5-Phospho-D-ribosyl)anthranilate <=> 1-(2-Carboxyphenylamino)-1-deoxy-D-ribulose 5-phosphate  (cytosol)
   Genes: 1116023.3.1603_9_6.peg
   MetaNetX MNXR4422

7. indole-3-glycerol-phosphate synthase, EC 4.1.1.48
   1-(2-Carboxyphenylamino)-1-deoxy-D-ribulose 5-phosphate + H+ => C-(3-Indolyl)-glycerol 3-phosphate + CO2 + H2O  (cytosol)
   Genes: 1116023.3.1603_9_6.peg
   MetaNetX MNXR3091

8. tryptophan synthase (indoleglycerol phosphate), EC 4.2.1.20
   C-(3-Indolyl)-glycerol 3-phosphate + L-serine => Glyceraldehyde 3-phosphate + H2O + L-tryptophan  (cytosol)
   Genes: 1116023.3.1601_10.peg or 1116023.3.1602_11.peg
   MetaNetX MNXR7565

9. (1S,2R)-1-C-(indol-3-yl)glycerol 3-phosphate, EC 4.2.1.20
   C-(3-Indolyl)-glycerol 3-phosphate <=> Glyceraldehyde 3-phosphate + Indole  (cytosol)
   Genes: (EC2861200_RS08030 and EC2861200_RS08025) or EC2861200_RS02885
   MetaNetX MNXR9546

10. tryptophan synthase (indole), EC 4.2.1.122, 4.2.1.20
   Indole + L-serine => H2O + L-tryptophan  (cytosol)
   Genes: (EC2861200_RS08030 and EC2861200_RS08025) or EC2861200_RS02885

11. L-Tryptophan Decarboxy-Lyase, EC 4.1.1.28
   H+ + L-tryptophan => CO2 + Tryptamine  (cytosol)
   Genes: WP_003987564.1 or EC2861200_RS23790
   Rhea 30342; KEGG R00685; MetaNetX MNXR101250

12. Tryptophan 2-monooxygenase, EC 1.13.12.3
   O2 + L-tryptophan => CO2 + H2O + Indole-3-acetamide  (cytosol)
   MetaNetX MNXR7538

13. Tryptophanase (L-tryptophan) irreversible
   H2O + L-tryptophan => Indole + Ammonium + Pyruvate  (cytosol)

14. anthranilate synthase 2, EC 4.1.3.27
   chorismate + Ammonium => anthranilate + H2O + H+ + Pyruvate  (cytosol)
   Genes: EC2861200_RS08040 and EC2861200_RS08045
   MetaNetX MNXR81688

15. 5-(2-Formylethyl)-4,6-dihydroxypicolinate: NADP+ Oxidoreductase
   5-(beta-Formylethyl)-4,6-dihydroxypicolinate + H2O + NADP+ <=> 5-(beta-Carboxyethyl)-4,6-dihydroxypicolinate + 2 H+ + NADPH  (cytosol)
   Genes: WP_000799956.1 or WP_001410637.1 or EC2861200_RS20680

16. 5-(2-Formylethyl)-4,6-dihydroxypicolinate: NAD+ Oxidoreductase
   5-(beta-Formylethyl)-4,6-dihydroxypicolinate + H2O + NAD+ <=> 5-(beta-Carboxyethyl)-4,6-dihydroxypicolinate + 2 H+ + NADH  (cytosol)
   Genes: WP_000799956.1 or WP_001410637.1 or EC2861200_RS20680

17. Catalase, EC 1.11.1.6
   2 3-hydroxyanthranilate + 4 O2 => Cinnavalininate + 2 Hydrogen peroxide + 4 H+ + 2 superoxide  (cytosol)
   Genes: EC2861200_RS23705 or EC2861200_RS10705
   KEGG R02670

18. Picolinic Acid Decarboxylase, EC 4.1.1.45
   cis,cis-2-amino-3-(3-oxoprop-1-enyl)but-2-enedioate + H+ => 2-aminomuconate 6-semialdehyde(1-) + CO2  (cytosol)
   Genes: WP_001298201.1
   Rhea 16560; KEGG R04323; MetaNetX MNXR102410